KBase model GCF_000183725.1: Streptomycin biosynthesis
Organism: Sulfuricurvum kujiense DSM 16994
4 reactions and 6 genes.
The model file names no subsystems; reactions are grouped by the subsystem or pathway that their identifiers have in BiGG, VMH, KEGG or MetaCyc, so a group may be only a fragment of its pathway.

- Glucose-1-phosphate + TTP <=> PPi + dTDPglucose in the cytosol. dTTP:alpha-D-glucose-1-phosphate thymidylyltransferase (EC 2.7.7.24), encoded by SULKU_RS10680. KEGG R02328.
- dTDPglucose => H2O + dTDP-4-oxo-6-deoxy-D-glucose in the cytosol. dTDPglucose 4,6-hydro-lyase (EC 4.2.1.46), encoded by SULKU_RS10695 and SULKU_RS12095. KEGG R06513.
- dTDP-4-oxo-6-deoxy-D-glucose <=> dTDP-4-oxo-L-rhamnose in the cytosol. dTDP-4-dehydro-6-deoxy-D-glucose 3,5-epimerase (EC 5.1.3.13), encoded by SULKU_RS10685 and SULKU_RS12100. KEGG R06514.
- NADP + dTDP-rhamnose <=> NADPH + H+ + dTDP-4-oxo-L-rhamnose in the cytosol. dTDP-6-deoxy-L-mannose:NADP+ 4-oxidoreductase (EC 1.1.1.133), encoded by SULKU_RS10690. KEGG R02777.